One subsystem of Lactobacillus rhamnosus 2166 (Tjmoutinho/Lactobacillus), a genome-scale metabolic model of Lacticaseibacillus rhamnosus: 15 reactions and 23 genes.
The model file names no subsystems; reactions are grouped by the subsystem or pathway that their identifiers have in BiGG, VMH, KEGG or MetaCyc, so a group may be only a fragment of its pathway.

1. ATP:L-arabinose 1-phosphotransferase, EC 2.7.1.46
   ATP + L-Arabinose ⇌ ADP + H+ + beta-L-Arabinose 1-phosphate  (cytosol)
   Genes: 1381116_._3_._peg_._58

2. CDP-3,6-dideoxy-D-glucose 2-epimerase, EC 5.1.3.10
   CDPparatose ⇌ CDPtyvelose  (cytosol)
   Genes: 1381116_._3_._peg_._1438 or 1381116_._3_._peg_._1439

3. N-Acetyl-D-glucosamine 1-phosphate 1,6-phosphomutase, EC 5.4.2.3
   N-Acetyl-D-glucosamine 6-phosphate ⇌ N-Acetyl-D-glucosamine1-phosphate  (cytosol)
   Genes: 1381116_._3_._peg_._1401 or 1381116_._3_._peg_._20

4. UTP:N-acetyl-alpha-D-glucosamine-1-phosphate uridylyltransferase, EC 2.7.7.23
   UTP + N-Acetyl-D-glucosamine1-phosphate ⇌ PPi + UDP-N-acetylglucosamine  (cytosol)
   Genes: (1381116_._3_._peg_._3268 and 1381116_._3_._peg_._3268) or (1381116_._3_._peg_._1292 or 1381116_._3_._peg_._1293 or 1381116_._3_._peg_._1294)

5. UDP-N-acetyl-D-glucosamine 2-epimerase, EC 3.2.1.183, 5.1.3.14
   H2O + UDP-N-acetylglucosamine → UDP + N-Acetyl-D-mannosamine  (cytosol)
   Genes: 1381116_._3_._peg_._1438 or 1381116_._3_._peg_._1439

6. UDP-N-acetyl-D-glucosamine 4-epimerase, EC 5.1.3.2, 5.1.3.7
   UDP-N-acetylglucosamine ⇌ UDP-N-acetyl-D-galactosamine  (cytosol)
   Genes: 1381116_._3_._peg_._1278 or 1381116_._3_._peg_._1279 or 1381116_._3_._peg_._755

7. UDP-N-acetyl-D-glucosamine 2-epimerase, EC 5.1.3.14
   UDP-N-acetylglucosamine ⇌ UDP-N-acetyl-D-mannosamine  (cytosol)
   Genes: 1381116_._3_._peg_._1438 or 1381116_._3_._peg_._1439

8. Phosphoenolpyruvate:UDP-N-acetyl-D-glucosamine 1-carboxyvinyl-transferase, EC 2.5.1.7
   UDP-N-acetylglucosamine + Phosphoenolpyruvate ⇌ Phosphate + UDP-N-acetylglucosamine enolpyruvate  (cytosol)
   Genes: 1381116_._3_._peg_._1696

9. UDP-N-acetylmuramate:NADP+ oxidoreductase, EC 1.1.1.158, 1.3.1.98
   NADP + UDP-MurNAc ⇌ NADPH + H+ + UDP-N-acetylglucosamine enolpyruvate  (cytosol)
   Genes: 1381116_._3_._peg_._3565 or 1381116_._3_._peg_._3566 or 1381116_._3_._peg_._3567

10. N-Acetyl-D-glucosamine-6-phosphate amidohydrolase, EC 3.5.1.25
   H2O + N-Acetyl-D-glucosamine 6-phosphate ⇌ Acetate + D-Glucosamine phosphate  (cytosol)
   Genes: 1381116_._3_._peg_._1314 or 1381116_._3_._peg_._44

11. D-glucosamine-6-phosphate aminohydrolase (ketol isomerizing), EC 3.5.99.6
   H2O + D-Glucosamine phosphate → NH3 + D-fructose-6-phosphate  (cytosol)
   Genes: 1381116_._3_._peg_._3515

12. D-Glucosamine 1-phosphate 1,6-phosphomutase, EC 5.4.2.10
   D-Glucosamine1-phosphate ⇌ D-Glucosamine phosphate  (cytosol)
   Genes: 1381116_._3_._peg_._1184 or 1381116_._3_._peg_._1966

13. UDP-glucose 4,6-hydro-lyase (UDP-4-dehydro-6-deoxy-D-glucose-forming), EC 4.2.1.76
   UDP-glucose ⇌ H2O + UDP-4-oxo-6-deoxy-D-glucose  (cytosol)
   Genes: 1381116_._3_._peg_._807

14. Acetyl-CoA:D-glucosamine-1-phosphate N-acetyltransferase, EC 2.3.1.157
   Acetyl-CoA + D-Glucosamine1-phosphate → CoA + H+ + N-Acetyl-D-glucosamine1-phosphate  (cytosol)
   Genes: 1381116_._3_._peg_._3268 and 1381116_._3_._peg_._3268

15. ATP:D-galacturonate 1-phosphotransferase, EC 2.7.1.44
   ATP + D-Galacturonate ⇌ ADP + H+ + D-Galacturonate 1-phosphate  (cytosol)
   Genes: 1381116_._3_._peg_._2380

Subsystem: Amino sugar and nucleotide sugar metabolism